# Biosynthesis of secondary metabolites - Bacillus amyloliquefaciens DSM 7 (part 3 of 3)
KEGG pathway bao01110
Organism: Bacillus amyloliquefaciens DSM 7 (Prokaryotes > Bacteria > Bacilli > Bacillus)
Derived from the reference map by orthology, which does not show that the pathway is active here.

Further reactions
* ADP <=> ATP. ATP + NDP <=> ADP + Nucleoside triphosphate (R00331, EC 2.7.4.6). Catalysed by nucleoside-diphosphate kinase: ndk (BAMF_2174).
* L-Ornithine <=> L-Glutamate 5-semialdehyde. L-Ornithine + 2-Oxoglutarate <=> L-Glutamate 5-semialdehyde + L-Glutamate (R00667, EC 2.6.1.13). Catalysed by ornithine--oxo-acid transaminase: rocD (BAMF_3845).
* L-Glutamate 5-semialdehyde <=> L-Glutamyl 5-phosphate. L-Glutamate 5-semialdehyde + Orthophosphate + NADP+ <=> L-Glutamyl 5-phosphate + NADPH + H+ (R03313, EC 1.2.1.41). Catalysed by glutamate-5-semialdehyde dehydrogenase: proA (BAMF_1397).
* N-Acetyl-L-glutamate 5-semialdehyde <=> N-Acetyl-L-glutamate 5-phosphate. N-Acetyl-L-glutamate 5-semialdehyde + Orthophosphate + NADP+ <=> N-Acetyl-L-glutamate 5-phosphate + NADPH + H+ (R03443, EC 1.2.1.38). Catalysed by N-acetyl-gamma-glutamyl-phosphate reductase: argC (BAMF_1192).
* S-Adenosylmethioninamine + Putrescine <=> Spermidine. S-Adenosylmethioninamine + Putrescine <=> 5'-Methylthioadenosine + Spermidine (R01920, EC 2.5.1.16). Catalysed by spermidine synthase: speE (BAMF_3575).
* sn-Glycerol 3-phosphate <=> Glycerone phosphate. sn-Glycerol 3-phosphate + NAD+ <=> Glycerone phosphate + NADH + H+ (R00842, EC 1.1.1.94). Catalysed by glycerol-3-phosphate dehydrogenase (NAD(P)+): gpsA (BAMF_2184).
* sn-Glycerol 3-phosphate <=> Glycerone phosphate. sn-Glycerol 3-phosphate + NADP+ <=> Glycerone phosphate + NADPH + H+ (R00844, EC 1.1.1.94). Catalysed by glycerol-3-phosphate dehydrogenase (NAD(P)+): gpsA.
* sn-Glycerol 3-phosphate <=> Glycerone phosphate. sn-Glycerol 3-phosphate + FAD <=> Glycerone phosphate + FADH2 (R00848, EC 1.1.5.3). Catalysed by glycerol-3-phosphate dehydrogenase: glpD (BAMF_1026).
* sn-Glycerol 3-phosphate <=> 1-Acyl-sn-glycerol 3-phosphate. Acyl phosphate + sn-Glycerol 3-phosphate <=> 1-Acyl-sn-glycerol 3-phosphate + Orthophosphate (R12241, EC 2.3.1.275). Catalysed by acyl phosphate:glycerol-3-phosphate acyltransferase: plsY (BAMF_1894).
* D-Ribulose 5-phosphate <=> D-Xylulose 5-phosphate (R01529, EC 5.1.3.1). Catalysed by ribulose-phosphate 3-epimerase: rpe (BAMF_1651).
* 2-Polyprenyl-6-methoxy-1,4-benzoquinone <=> 2-Polyprenyl-3-methyl-6-methoxy-1,4-benzoquinone. 2-Polyprenyl-6-methoxy-1,4-benzoquinone + S-Adenosyl-L-methionine <=> 2-Polyprenyl-3-methyl-6-methoxy-1,4-benzoquinone + S-Adenosyl-L-homocysteine (R08774). Catalysed by demethylmenaquinone methyltransferase / 2-methoxy-6-polyprenyl-1,4-benzoquinol methylase: menH.
* D-Fructose 6-phosphate <=> D-Fructose 1,6-bisphosphate. ATP + D-Fructose 6-phosphate <=> ADP + D-Fructose 1,6-bisphosphate (R00756, EC 2.7.1.11). Catalysed by 6-phosphofructokinase 1: pfkA (BAMF_2722).
* D-Fructose 1,6-bisphosphate <=> Glycerone phosphate + D-Glyceraldehyde 3-phosphate (R01068, EC 4.1.2.13). Catalysed by fructose-bisphosphate aldolase, class II: fbaA (BAMF_3549).
* D-Glyceraldehyde 3-phosphate <=> Glycerone phosphate (R01015, EC 5.3.1.1). Catalysed by triosephosphate isomerase (TIM): tpiA (BAMF_3254).
* D-Glyceraldehyde 3-phosphate <=> 3-Phospho-D-glyceroyl phosphate. D-Glyceraldehyde 3-phosphate + Orthophosphate + NAD+ <=> 3-Phospho-D-glyceroyl phosphate + NADH + H+ (R01061, EC 1.2.1.12, 1.2.1.59). Catalysed by glyceraldehyde 3-phosphate dehydrogenase (phosphorylating): gapA (BAMF_3256); glyceraldehyde-3-phosphate dehydrogenase (NAD(P)+) (phosphorylating): gapB (BAMF_2705).
* D-Glyceraldehyde 3-phosphate <=> 3-Phospho-D-glyceroyl phosphate. D-Glyceraldehyde 3-phosphate + Orthophosphate + NADP+ <=> 3-Phospho-D-glyceroyl phosphate + NADPH + H+ (R01063, EC 1.2.1.59). Catalysed by glyceraldehyde-3-phosphate dehydrogenase (NAD(P)+) (phosphorylating): gapB.
* D-Glyceraldehyde 3-phosphate + D-Fructose 6-phosphate <=> D-Erythrose 4-phosphate + D-Xylulose 5-phosphate. D-Fructose 6-phosphate + D-Glyceraldehyde 3-phosphate <=> D-Erythrose 4-phosphate + D-Xylulose 5-phosphate (R01067, EC 2.2.1.1). Catalysed by transketolase: tkt (BAMF_1875).
* D-Glyceraldehyde 3-phosphate + Sedoheptulose 7-phosphate <=> D-Xylulose 5-phosphate + D-Ribose 5-phosphate. Sedoheptulose 7-phosphate + D-Glyceraldehyde 3-phosphate <=> D-Ribose 5-phosphate + D-Xylulose 5-phosphate (R01641, EC 2.2.1.1). Catalysed by transketolase: tkt.
* D-Ribose 5-phosphate <=> 5-Phospho-alpha-D-ribose 1-diphosphate. ATP + D-Ribose 5-phosphate <=> AMP + 5-Phospho-alpha-D-ribose 1-diphosphate (R01049, EC 2.7.6.1). Catalysed by ribose-phosphate pyrophosphokinase: prs (BAMF_0051).
* D-Ribose 5-phosphate <=> D-Ribulose 5-phosphate (R01056, EC 5.3.1.6). Catalysed by ribose 5-phosphate isomerase B: ywlF (BAMF_3529).
* D-Glyceraldehyde 3-phosphate + Sedoheptulose 7-phosphate <=> D-Erythrose 4-phosphate + D-Fructose 6-phosphate. Sedoheptulose 7-phosphate + D-Glyceraldehyde 3-phosphate <=> D-Erythrose 4-phosphate + D-Fructose 6-phosphate (R08575, EC 2.2.1.2). Catalysed by transaldolase: ywjH (BAMF_3548).
* D-Fructose 6-phosphate <=> D-Fructose 1,6-bisphosphate. D-Fructose 1,6-bisphosphate + H2O <=> D-Fructose 6-phosphate + Orthophosphate (R00762, EC 3.1.3.11). Catalysed by fructose-1,6-bisphosphatase II: glpX (BAMF_3546); fructose-1,6-bisphosphatase III: fbp (BAMF_3825).
* L-2-Aminoadipate <=> 2-Oxoadipate. L-2-Aminoadipate + 2-Oxoglutarate <=> 2-Oxoadipate + L-Glutamate (R01939, EC 2.6.1.39). Catalysed by 2-aminoadipate transaminase: RBAM_031480.
* 2-Oxoadipate <=> Glutaryl-CoA. 2-Oxoadipate + CoA + NAD+ <=> Glutaryl-CoA + CO2 + NADH + H+ (R01933, EC 1.2.1.-). Catalysed by dihydrolipoyl dehydrogenase: acoL, pdhD, lpdV; 2-oxoglutarate dehydrogenase E2 component (dihydrolipoamide succinyltransferase): odhB.
* Deacetylcephalosporin C <=> Cephalosporin C. Cephalosporin C + H2O <=> Deacetylcephalosporin C + Acetate (R03062, EC 3.1.1.41). Catalysed by cephalosporin-C deacetylase: cah (BAMF_0291).
* Indole <=> L-Tryptophan. L-Serine + Indole <=> L-Tryptophan + H2O (R00674, EC 4.2.1.20). Catalysed by tryptophan synthase alpha chain: trpA; tryptophan synthase beta chain: trpB.
* S-Adenosyl-L-methionine <=> S-Adenosylmethioninamine. S-Adenosyl-L-methionine + H+ <=> S-Adenosylmethioninamine + CO2 (R00178, EC 4.1.1.50). Catalysed by S-adenosylmethionine decarboxylase: speD (BAMF_2704).
* 2,3,4,5-Tetrahydrodipicolinate <=> N-Acetyl-L-2-amino-6-oxopimelate. 2,3,4,5-Tetrahydrodipicolinate + Acetyl-CoA + H2O <=> N-Acetyl-L-2-amino-6-oxopimelate + CoA (R04364, EC 2.3.1.89). Catalysed by tetrahydrodipicolinate N-acetyltransferase: dapH (BAMF_1494).
* L-Arginine <=> Urea + L-Ornithine. L-Arginine + H2O <=> L-Ornithine + Urea (R00551, EC 3.5.3.1). Catalysed by arginase: argI (BAMF_3843).
* L-Arginine <=> Agmatine. L-Arginine <=> Agmatine + CO2 (R00566, EC 4.1.1.19). Catalysed by arginine decarboxylase: speA (BAMF_1540).
* Agmatine <=> Putrescine. Agmatine + H2O <=> Putrescine + Urea (R01157, EC 3.5.3.11). Catalysed by agmatinase: speB (BAMF_3574).
* Propanoyl-CoA <=> (S)-Methylmalonyl-CoA. ATP + Propanoyl-CoA + HCO3- <=> ADP + Orthophosphate + (S)-Methylmalonyl-CoA (R01859, EC 6.4.1.3). Catalysed by propionyl-CoA carboxylase beta subunit: yqjD (BAMF_2291).
* Prephenate <=> 3-(4-Hydroxyphenyl)pyruvate. Prephenate + NAD+ <=> 3-(4-Hydroxyphenyl)pyruvate + CO2 + NADH + H+ (R01728, EC 1.3.1.12). Catalysed by prephenate dehydrogenase: tyrA (BAMF_2162).
* Isocitrate <=> Oxalosuccinate. Isocitrate + NADP+ <=> Oxalosuccinate + NADPH + H+ (R01899, EC 1.1.1.42). Catalysed by isocitrate dehydrogenase: icd (BAMF_2716).
* Oxalosuccinate <=> 2-Oxoglutarate. Oxalosuccinate <=> 2-Oxoglutarate + CO2 (R00268, EC 1.1.1.42). Catalysed by isocitrate dehydrogenase: icd.
* (S)-Malate <=> Fumarate. (S)-Malate <=> Fumarate + H2O (R01082, EC 4.2.1.2). Catalysed by fumarate hydratase, class II: fumC (BAMF_3144).
* D-Glucose 1-phosphate <=> alpha-D-Glucose 6-phosphate (R00959, EC 5.4.2.2). Catalysed by phosphoglucomutase: pgcA (BAMF_1027).
* alpha-D-Glucose 6-phosphate <=> beta-D-Glucose 6-phosphate (R02739, EC 5.3.1.9). Catalysed by glucose-6-phosphate isomerase: pgi (BAMF_2935).
* beta-D-Glucose 6-phosphate <=> D-Glucono-1,5-lactone 6-phosphate. beta-D-Glucose 6-phosphate + NADP+ <=> D-Glucono-1,5-lactone 6-phosphate + NADPH + H+ (R02736, EC 1.1.1.363, 1.1.1.49). Catalysed by glucose-6-phosphate 1-dehydrogenase: zwf (BAMF_2285).
* D-Glucono-1,5-lactone 6-phosphate <=> 6-Phospho-D-gluconate. D-Glucono-1,5-lactone 6-phosphate + H2O <=> 6-Phospho-D-gluconate (R02035, EC 3.1.1.31). Catalysed by 6-phosphogluconolactonase: ykgB (BAMF_1389).
* 6-Phospho-D-gluconate <=> D-Ribulose 5-phosphate. 6-Phospho-D-gluconate + NADP+ <=> D-Ribulose 5-phosphate + CO2 + NADPH + H+ (R01528, EC 1.1.1.44). Catalysed by 6-phosphogluconate dehydrogenase: gndA (BAMF_2286).
* 6-Phospho-D-gluconate <=> D-Ribulose 5-phosphate. 6-Phospho-D-gluconate + NAD+ <=> D-Ribulose 5-phosphate + CO2 + NADH + H+ (R10221, EC 1.1.1.343). Catalysed by 6-phosphogluconate dehydrogenase: gndA.
* beta-D-Glucose 6-phosphate <=> D-Glucono-1,5-lactone 6-phosphate. beta-D-Glucose 6-phosphate + NAD+ <=> D-Glucono-1,5-lactone 6-phosphate + NADH + H+ (R10907, EC 1.1.1.363). Catalysed by glucose-6-phosphate 1-dehydrogenase: zwf.
* alpha-D-Glucose 6-phosphate <=> beta-D-Fructose 6-phosphate (R02740, EC 5.3.1.9). Catalysed by glucose-6-phosphate isomerase: pgi.
* alpha-D-Glucose 6-phosphate <=> D-Fructose 6-phosphate (R13199, EC 5.3.1.9). Catalysed by glucose-6-phosphate isomerase: pgi.
* D-Glucose 1-phosphate <=> D-Glucose 6-phosphate (R08639, EC 5.4.2.2). Catalysed by phosphoglucomutase: pgcA.
* D-Glucose 6-phosphate <=> D-Glucose. ATP + D-Glucose <=> ADP + D-Glucose 6-phosphate (R00299, EC 2.7.1.2). Catalysed by glucokinase: glcK (BAMF_2386).
* D-Gluconic acid <=> 6-Phospho-D-gluconate. ATP + D-Gluconic acid <=> ADP + 6-Phospho-D-gluconate (R01737, EC 2.7.1.12). Catalysed by gluconokinase: gntK (BAMF_3265).
* D-Glucose 6-phosphate <=> D-Fructose 6-phosphate (R00771, EC 5.3.1.9). Catalysed by glucose-6-phosphate isomerase: pgi.
* 1D-myo-Inositol 3-phosphate <=> myo-Inositol. 1D-myo-Inositol 3-phosphate + H2O <=> myo-Inositol + Orthophosphate (R01187, EC 3.1.3.25). Catalysed by myo-inositol-1(or 4)-monophosphatase: yktc1 (BAMF_0160), suhB (BAMF_1544).
* myo-Inositol <=> 2,4,6/3,5-Pentahydroxycyclohexanone. myo-Inositol + NAD+ <=> 2,4,6/3,5-Pentahydroxycyclohexanone + NADH + H+ (R01183, EC 1.1.1.18). Catalysed by myo-inositol 2-dehydrogenase / D-chiro-inositol 1-dehydrogenase: iolG (BAMF_3782).
* Starch <=> Maltose + Dextrin. Starch <=> Dextrin + Maltose (R02112, EC 3.2.1.1). Catalysed by alpha-amylase: amyA (BAMF_1635).
* Maltodextrin <=> Maltose. Maltodextrin + H2O <=> Maltose (R11262, EC 3.2.1.1). Catalysed by alpha-amylase: amyA.
* L-Homoserine <=> O-Succinyl-L-homoserine. Succinyl-CoA + L-Homoserine <=> CoA + O-Succinyl-L-homoserine (R01777, EC 2.3.1.46). Catalysed by homoserine O-succinyltransferase/O-acetyltransferase: metA (BAMF_2091).
* O-Succinyl-L-homoserine <=> Succinate + L-Cystathionine. O-Succinyl-L-homoserine + L-Cysteine <=> L-Cystathionine + Succinate (R03260, EC 2.5.1.48). Catalysed by cystathionine gamma-synthase: metI (BAMF_1266).
* Succinate <=> Succinyl-CoA. ATP + Succinate + CoA <=> ADP + Orthophosphate + Succinyl-CoA (R00405, EC 6.2.1.5). Catalysed by succinyl-CoA synthetase alpha subunit: sucD (BAMF_1681); succinyl-CoA synthetase beta subunit: sucC (BAMF_1680).
* Succinate <=> Fumarate. Quinone + Succinate <=> Hydroquinone + Fumarate (R02164, EC 1.3.5.1). Catalysed by succinate dehydrogenase flavoprotein subunit: sdhA (BAMF_2650); succinate dehydrogenase iron-sulfur subunit: sdhB (BAMF_2649); succinate dehydrogenase cytochrome b subunit: sdhC (BAMF_2651).
* L-Threonine <=> 2-Oxobutanoate. L-Threonine <=> 2-Oxobutanoate + Ammonia (R00996, EC 4.3.1.19). Catalysed by threonine dehydratase: ilvA.
* Penicillin <=> 6-Aminopenicillanate. Penicillin + H2O <=> Carboxylate + 6-Aminopenicillanate (R02170, EC 3.5.1.11). Catalysed by penicillin V amidase: yxeI (BAMF_3707).
* Penicillin <=> Penicilloic acid. Penicillin + H2O <=> Penicilloic acid (R06363, EC 3.5.2.6). Catalysed by beta-lactamase class A: penP (BAMF_1288).
* Fe-coproporphyrin III <=> Coproporphyrin III. Fe-coproporphyrin III + 2 H+ <=> Coproporphyrin III + Fe2+ (R11329, EC 4.99.1.9). Catalysed by protoporphyrin/coproporphyrin ferrochelatase: hemH.
* Aminofructose 6-phosphate <=> Iminoerythrose 4-phosphate. Aminofructose 6-phosphate + D-Ribose 5-phosphate <=> Iminoerythrose 4-phosphate + Sedoheptulose 7-phosphate (R06590, EC 2.2.1.1). Catalysed by transketolase: tkt.
* AMP <=> ADP. ATP + AMP <=> 2 ADP (R00127, EC 2.7.4.3). Catalysed by adenylate kinase: adk (BAMF_0137).
* IMP <=> 1-(5'-Phosphoribosyl)-5-formamido-4-imidazolecarboxamide. IMP + H2O <=> 1-(5'-Phosphoribosyl)-5-formamido-4-imidazolecarboxamide (R01127, EC 3.5.4.10). Catalysed by phosphoribosylaminoimidazolecarboxamide formyltransferase / IMP cyclohydrolase: purH (BAMF_0646).
* IMP <=> Xanthosine 5'-phosphate. IMP + NAD+ + H2O <=> Xanthosine 5'-phosphate + NADH + H+ (R01130, EC 1.1.1.205). Catalysed by IMP dehydrogenase: guaB (BAMF_0009).
* Xanthosine 5'-phosphate <=> Xanthine. Xanthosine 5'-phosphate + Diphosphate <=> Xanthine + 5-Phospho-alpha-D-ribose 1-diphosphate (R02142, EC 2.4.2.22, 2.4.2.8). Catalysed by hypoxanthine phosphoribosyltransferase: hprT (BAMF_0068); xanthine phosphoribosyltransferase: xpt (BAMF_2111).
* Xanthosine 5'-phosphate <=> Xanthosine. Xanthosine 5'-phosphate + H2O <=> Xanthosine + Orthophosphate (R02719, EC 3.1.3.5). Catalysed by 5'-nucleotidase: yhcR (BAMF_1015), yunD (BAMF_3039); 2',3'-cyclic-nucleotide 2'-phosphodiesterase / 3'-nucleotidase / 5'-nucleotidase: yfkN (BAMF_0752).
* Xanthosine <=> Xanthine. Xanthosine + Orthophosphate <=> Xanthine + alpha-D-Ribose 1-phosphate (R02297, EC 2.4.2.1). Catalysed by purine-nucleoside phosphorylase: pupG (BAMF_2244); purine-nucleoside phosphorylase: deoD (BAMF_2038).
* L-Asparagine <=> L-Aspartate. L-Asparagine + H2O <=> L-Aspartate + Ammonia (R00485, EC 3.5.1.1). Catalysed by L-asparaginase: ansA (BAMF_2255).
* Sulfate <=> Adenylyl sulfate. ATP + Sulfate <=> Diphosphate + Adenylyl sulfate (R00529, EC 2.7.7.4). Catalysed by sulfate adenylyltransferase: sat (BAMF_1630).
* L-Asparagine <=> L-Aspartate. ATP + L-Aspartate + L-Glutamine + H2O <=> AMP + Diphosphate + L-Asparagine + L-Glutamate (R00578, EC 6.3.5.4). Catalysed by asparagine synthase (glutamine-hydrolysing): asnO (BAMF_1164), asnB (BAMF_2837).
* N-Acetylornithine <=> L-Ornithine. N-Acetylornithine + H2O <=> Acetate + L-Ornithine (R00669, EC 3.5.1.16). Catalysed by acetylornithine deacetylase: yodQ (BAMF_2050).
* (S)-Lactate <=> Pyruvate. (S)-Lactate + NAD+ <=> Pyruvate + NADH + H+ (R00703, EC 1.1.1.27). Catalysed by L-lactate dehydrogenase: ldh (BAMF_0277).
* Ethanol <=> Acetaldehyde. Ethanol + NADP+ <=> Acetaldehyde + NADPH + H+ (R00746, EC 1.1.1.2). Catalysed by alcohol dehydrogenase (NADP+): adhA (BAMF_0479).
* Ethanol <=> Acetaldehyde. Ethanol + NAD+ <=> Acetaldehyde + NADH + H+ (R00754, EC 1.1.1.1). Catalysed by S-(hydroxymethyl)glutathione dehydrogenase / alcohol dehydrogenase: RBAM_003560 (BAMF_0303), adhB (BAMF_0490); alcohol dehydrogenase, propanol-preferring: RBAM017440 (BAMF_1848).
* 5-Phosphoribosylamine <=> 5-Phospho-alpha-D-ribose 1-diphosphate. 5-Phosphoribosylamine + Diphosphate + L-Glutamate <=> L-Glutamine + 5-Phospho-alpha-D-ribose 1-diphosphate + H2O (R01072, EC 2.4.2.14). Catalysed by amidophosphoribosyltransferase: purF (BAMF_0643).
* L-Leucine <=> 4-Methyl-2-oxopentanoate. L-Leucine + H2O + NAD+ <=> 4-Methyl-2-oxopentanoate + Ammonia + NADH + H+ (R01088, EC 1.4.1.9). Catalysed by leucine dehydrogenase: bcd.
* L-Leucine <=> 4-Methyl-2-oxopentanoate. L-Leucine + 2-Oxoglutarate <=> 4-Methyl-2-oxopentanoate + L-Glutamate (R01090, EC 2.6.1.42). Catalysed by branched-chain amino acid aminotransferase: ybgE, ilvK.
* alpha-D-Glucose <=> beta-D-Glucose (R01602, EC 5.1.3.3). Catalysed by aldose 1-epimerase: yoxA (BAMF_1941).
* beta-D-Glucose <=> beta-D-Glucose 6-phosphate. ATP + beta-D-Glucose <=> ADP + beta-D-Glucose 6-phosphate (R01600, EC 2.7.1.2). Catalysed by glucokinase: glcK.
* Apo-[acyl-carrier protein] <=> Acyl-carrier protein. CoA + Apo-[acyl-carrier protein] <=> Adenosine 3',5'-bisphosphate + Acyl-carrier protein (R01625, EC 2.7.8.7). Catalysed by holo-[acyl-carrier protein] synthase: acpS (BAMF_0439).
* alpha-D-Glucose <=> alpha-D-Glucose 6-phosphate. ATP + alpha-D-Glucose <=> ADP + alpha-D-Glucose 6-phosphate (R01786, EC 2.7.1.2). Catalysed by glucokinase: glcK.
* N-Acetylornithine <=> N-Acetyl-L-glutamate 5-semialdehyde. N-Acetylornithine + 2-Oxoglutarate <=> N-Acetyl-L-glutamate 5-semialdehyde + L-Glutamate (R02283, EC 2.6.1.11). Catalysed by acetylornithine/N-succinyldiaminopimelate aminotransferase: argD (BAMF_1195).
* N6-Acetyl-LL-2,6-diaminoheptanedioate <=> LL-2,6-Diaminoheptanedioate. N6-Acetyl-LL-2,6-diaminoheptanedioate + H2O <=> Acetate + LL-2,6-Diaminoheptanedioate (R02733, EC 3.5.1.47). Catalysed by N-acetyldiaminopimelate deacetylase: dapL (BAMF_1495).
* (R,R)-Butane-2,3-diol <=> (R)-Acetoin. (R,R)-Butane-2,3-diol + NAD+ <=> (R)-Acetoin + NADH + H+ (R02946, EC 1.1.1.4). Catalysed by (R,R)-butanediol dehydrogenase / meso-butanediol dehydrogenase / diacetyl reductase: gutB1 (BAMF_0161), bdhA (BAMF_0617), gutB5 (BAMF_1833).
* (S)-3-Hydroxybutanoyl-CoA <=> Crotonoyl-CoA. (S)-3-Hydroxybutanoyl-CoA <=> Crotonoyl-CoA + H2O (R03026, EC 4.2.1.150). Catalysed by short-chain-enoyl-CoA hydratase: yngF (BAMF_1929).
* Links (S)-2-Methylbutanoyl-CoA and CoA. (S)-2-Methylbutanoyl-CoA + Enzyme N6-(dihydrolipoyl)lysine <=> CoA + [Dihydrolipoyllysine-residue (2-methylpropanoyl)transferase] S-(2-methylbutanoyl)dihydrolipoyllysine (R03174, EC 2.3.1.168). Catalysed by 2-oxoisovalerate dehydrogenase E2 component (dihydrolipoyl transacylase): bkdB (BAMF_2300).
* 5-Phosphoribosylamine <=> 5'-Phosphoribosylglycinamide. ATP + 5-Phosphoribosylamine + Glycine <=> ADP + Orthophosphate + 5'-Phosphoribosylglycinamide (R04144, EC 6.3.4.13). Catalysed by phosphoribosylamine---glycine ligase: purD (BAMF_0647).
* 5'-Phosphoribosylglycinamide <=> 5'-Phosphoribosyl-N-formylglycinamide. 10-Formyltetrahydrofolate + 5'-Phosphoribosylglycinamide <=> Tetrahydrofolate + 5'-Phosphoribosyl-N-formylglycinamide (R04325, EC 2.1.2.2). Catalysed by phosphoribosylglycinamide formyltransferase 1: purN (BAMF_0645).
* 5'-Phosphoribosyl-N-formylglycinamide <=> 2-(Formamido)-N1-(5'-phosphoribosyl)acetamidine. ATP + 5'-Phosphoribosyl-N-formylglycinamide + L-Glutamine + H2O <=> ADP + Orthophosphate + 2-(Formamido)-N1-(5'-phosphoribosyl)acetamidine + L-Glutamate (R04463, EC 6.3.5.3). Catalysed by phosphoribosylformylglycinamidine synthase subunit PurS: purS (BAMF_0640); phosphoribosylformylglycinamidine synthase subunit PurQ / glutaminase: purQ; phosphoribosylformylglycinamidine synthase subunit PurL: purL (BAMF_0642).
* 2-(Formamido)-N1-(5'-phosphoribosyl)acetamidine <=> Aminoimidazole ribotide. ATP + 2-(Formamido)-N1-(5'-phosphoribosyl)acetamidine <=> ADP + Orthophosphate + Aminoimidazole ribotide (R04208, EC 6.3.3.1). Catalysed by phosphoribosylformylglycinamidine cyclo-ligase: purM (BAMF_0644).
* Aminoimidazole ribotide <=> 5-Carboxyamino-1-(5-phospho-D-ribosyl)imidazole. ATP + Aminoimidazole ribotide + HCO3- <=> ADP + Orthophosphate + 5-Carboxyamino-1-(5-phospho-D-ribosyl)imidazole (R07404, EC 6.3.4.18). Catalysed by 5-(carboxyamino)imidazole ribonucleotide synthase: purK (BAMF_0637).
* 5-Carboxyamino-1-(5-phospho-D-ribosyl)imidazole <=> 1-(5-Phospho-D-ribosyl)-5-amino-4-imidazolecarboxylate (R07405, EC 5.4.99.18). Catalysed by 5-(carboxyamino)imidazole ribonucleotide mutase: purE (BAMF_0636).
* 1-(5-Phospho-D-ribosyl)-5-amino-4-imidazolecarboxylate <=> 1-(5'-Phosphoribosyl)-5-amino-4-(N-succinocarboxamide)-imidazole. ATP + 1-(5-Phospho-D-ribosyl)-5-amino-4-imidazolecarboxylate + L-Aspartate <=> ADP + Orthophosphate + 1-(5'-Phosphoribosyl)-5-amino-4-(N-succinocarboxamide)-imidazole (R04591, EC 6.3.2.6). Catalysed by phosphoribosylaminoimidazole-succinocarboxamide synthase: purC (BAMF_0639).
* 1-(5'-Phosphoribosyl)-5-amino-4-(N-succinocarboxamide)-imidazole <=> 1-(5'-Phosphoribosyl)-5-amino-4-imidazolecarboxamide. 1-(5'-Phosphoribosyl)-5-amino-4-(N-succinocarboxamide)-imidazole <=> Fumarate + 1-(5'-Phosphoribosyl)-5-amino-4-imidazolecarboxamide (R04559, EC 4.3.2.2). Catalysed by adenylosuccinate lyase: purB (BAMF_0638).
* 1-(5'-Phosphoribosyl)-5-amino-4-imidazolecarboxamide <=> 1-(5'-Phosphoribosyl)-5-formamido-4-imidazolecarboxamide. 10-Formyltetrahydrofolate + 1-(5'-Phosphoribosyl)-5-amino-4-imidazolecarboxamide <=> Tetrahydrofolate + 1-(5'-Phosphoribosyl)-5-formamido-4-imidazolecarboxamide (R04560, EC 2.1.2.3). Catalysed by phosphoribosylaminoimidazolecarboxamide formyltransferase / IMP cyclohydrolase: purH.
* 5'-Phosphoribosylglycinamide <=> 5'-Phosphoribosyl-N-formylglycinamide. Formate + ATP + 5'-Phosphoribosylglycinamide <=> ADP + Orthophosphate + 5'-Phosphoribosyl-N-formylglycinamide (R06974, EC 6.3.1.21). Catalysed by phosphoribosylglycinamide formyltransferase 2: purT (BAMF_0211).
* N6-Acetyl-LL-2,6-diaminoheptanedioate <=> N-Acetyl-L-2-amino-6-oxopimelate. N6-Acetyl-LL-2,6-diaminoheptanedioate + 2-Oxoglutarate <=> N-Acetyl-L-2-amino-6-oxopimelate + L-Glutamate (R04467, EC 2.6.1.-). Catalysed by aminotransferase: patA (BAMF_1476).
* 2-Octaprenyl-6-methoxy-1,4-benzoquinone <=> 2-Octaprenyl-3-methyl-6-methoxy-1,4-benzoquinone. 2-Octaprenyl-6-methoxy-1,4-benzoquinone + S-Adenosyl-L-methionine <=> 2-Octaprenyl-3-methyl-6-methoxy-1,4-benzoquinone + S-Adenosyl-L-homocysteine (R04990). Catalysed by demethylmenaquinone methyltransferase / 2-methoxy-6-polyprenyl-1,4-benzoquinol methylase: menH.
* meso-2,3-Butanediol <=> (S)-Acetoin. meso-2,3-Butanediol + NAD+ <=> (S)-Acetoin + NADH + H+ (R10504, EC 1.1.1.-). Catalysed by (R,R)-butanediol dehydrogenase / meso-butanediol dehydrogenase / diacetyl reductase: gutB1, bdhA, gutB5.
* Links Sinigrin and Sinigrin-6-phosphate. Sinigrin + Protein N(pi)-phospho-L-histidine <=> Sinigrin-6-phosphate + Protein histidine (R13791, EC 2.7.1.-). Catalysed by beta-glucoside PTS system EIICBA component: bglP (BAMF_3749).
* UDP-glucose <=> D-Glucose 1-phosphate. UTP + D-Glucose 1-phosphate <=> Diphosphate + UDP-glucose (R00289, EC 2.7.7.9). Catalysed by UTP--glucose-1-phosphate uridylyltransferase: yngB (BAMF_1926), gtaB (BAMF_3408).
* D-Fructose <=> D-Fructose 6-phosphate. ATP + D-Fructose <=> ADP + D-Fructose 6-phosphate (R00760, EC 2.7.1.4). Catalysed by fructokinase: fruC (BAMF_0608), gmuE (BAMF_3703).
* Sucrose <=> D-Fructose. Sucrose + H2O <=> D-Fructose + D-Glucose (R00801, EC 3.2.1.20, 3.2.1.26). Catalysed by alpha-glucosidase: yugT (BAMF_2927); beta-fructofuranosidase: RBAM_031820 (BAMF_3305), sacA (BAMF_3636).
* (S)-3-Methyl-2-oxopentanoic acid + Enzyme N6-(lipoyl)lysine <=> [Dihydrolipoyllysine-residue (2-methylpropanoyl)transferase] S-(2-methylbutanoyl)dihydrolipoyllysine + CO2 (R04225, EC 1.2.4.4). Catalysed by 2-oxoisovalerate dehydrogenase E1 component subunit alpha: bkdAA (BAMF_2302); 2-oxoisovalerate dehydrogenase E1 component subunit beta: bkdAB (BAMF_2301).
* Prephytoene diphosphate <=> all-trans-Phytoene + Diphosphate (R07270, EC 2.5.1.32). Catalysed by 15-cis-phytoene synthase: yisP.
* Enzyme N6-(dihydrolipoyl)lysine + NAD+ <=> Enzyme N6-(lipoyl)lysine + NADH + H+ (R07618, EC 1.8.1.4). Catalysed by dihydrolipoyl dehydrogenase: acoL, pdhD, lpdV.
* Sinigrin-6-phosphate + H2O <=> Allyl isothiocyanate + Sulfate + D-Glucose 6-phosphate (R13792, EC 3.2.1.86). Catalysed by 6-phospho-beta-glucosidase: bglC (BAMF_0306), bglA (BAMF_2032), gmuD (BAMF_3702), bglH (BAMF_3748).

Other genes on the map
* nos (BAMF_0731): nitric oxide synthase oxygenase [K00491; EC 1.14.14.47]
* plsX (BAMF_1661): phosphate:acyl-ACP acyltransferase [K03621; EC 2.3.1.274]
* lytD (BAMF_3416): exported N-acetylglucosaminidase (major autolysin) (CWBP90) [K23989; EC 3.2.1.96]

Modules complete in this genome
* Valine/isoleucine biosynthesis, pyruvate => valine / 2-oxobutanoate => isoleucine (M00019)
* Cysteine biosynthesis, serine => cysteine (M00021)
* Shikimate pathway, phosphoenolpyruvate + erythrose-4P => chorismate (M00022)
* Tryptophan biosynthesis, chorismate => tryptophan (M00023)
* Riboflavin biosynthesis, plants and bacteria, GTP => riboflavin/FMN/FAD (M00125)
* C10-C20 isoprenoid biosynthesis, bacteria (M00364)
* Histidine biosynthesis, PRPP => histidine (M00026)
* Menaquinone biosynthesis, chorismate (+ polyprenyl-PP) => menaquinol (M00116)
* Pantothenate biosynthesis, valine/L-aspartate => pantothenate (M00119)
* Threonine biosynthesis, aspartate => homoserine => threonine (M00018)
* C5 isoprenoid biosynthesis, non-mevalonate pathway (M00096)
* Leucine biosynthesis, 2-oxoisovalerate => 2-oxoisocaproate (M00432)
* Siroheme biosynthesis, glutamyl-tRNA => siroheme (M00846)
* dTDP-L-Rha biosynthesis, Glc-1P => dTDP-L-Rha (M00793)
* Bacilysin biosynthesis, prephenate => bacilysin (M00787)
